Inositol phosphate metabolism in Parabacteroides distasonis
Subsystem of Parabacteroides_distasonis_MODEL (pavan-kumar-s/community_modelling), a genome-scale metabolic model of Parabacteroides distasonis. It holds 3 reactions and 3 genes.
The model file names no subsystems; reactions are grouped by the subsystem or pathway that their identifiers have in BiGG, VMH, KEGG or MetaCyc, so a group may be only a fragment of its pathway.

1. 1D-myo-Inositol 1-phosphate phosphohydrolase (rxn00881_c0), EC 3.1.3.25
   H2O + Inositol 1-phosphate → Phosphate + L-Inositol  (cytosol)
   Genes: Parabacteroides_distasonis.CDS.2504

2. 1D-myo-Inositol 4-phosphate phosphohydrolase (rxn00882_c0), EC 3.1.3.25
   H2O + Inositol 4-phosphate → Phosphate + L-Inositol  (cytosol)
   Genes: Parabacteroides_distasonis.CDS.2504

3. 2,4,6/3,5-Pentahydroxycyclohexanone hydro-lyase (rxn02007_c0), EC 4.2.1.44
   2-Inosose → H2O + DKDI  (cytosol)
   Genes: Parabacteroides_distasonis.CDS.3260 and Parabacteroides_distasonis.CDS.1694

Genes: Parabacteroides_distasonis.CDS.2504, Parabacteroides_distasonis.CDS.3260, Parabacteroides_distasonis.CDS.1694